ethylene glycol biosynthesis (engineered) in an organism or community that the file does not name
Subsystem of 376_genome (pavan-kumar-s/community_modelling), a genome-scale metabolic model of an organism or community that the file does not name. It holds 4 reactions and 4 genes.

1. Ethanol:NADP+ oxidoreductase (rxn00536_c0), EC 1.1.1.2
   NADP + Ethanol <=> H+ + NADPH + Acetaldehyde  (cytosol)
   Genes: NODE_11_29268_30434 or NODE_3_516230_515091

2. Glycerol:NADP+ oxidoreductase (rxn00765_c0), EC 1.1.1.2
   NADP + Glycerol <=> H+ + NADPH + D-Glyceraldehyde  (cytosol)
   Genes: NODE_11_29268_30434 or NODE_2_241252_242076 or NODE_3_516230_515091 or NODE_6_270211_269405

3. indole-3-ethanol:NADP+ oxidoreductase (rxn01939_c0), EC 1.1.1.2
   NADP + Tryptophol <=> H+ + NADPH + Indoleacetaldehyde  (cytosol)
   Genes: NODE_11_29268_30434 or NODE_3_516230_515091

4. 6-Hydroxyhexanoate:NADP+ oxidoreductase (rxn03546_c0), EC 1.1.1.2
   NADP + 6-Hydroxyhexanoate <=> H+ + NADPH + 6-Oxohexanoate  (cytosol)
   Genes: NODE_11_29268_30434 or NODE_3_516230_515091

Genes: NODE_11_29268_30434, NODE_3_516230_515091, NODE_2_241252_242076, NODE_6_270211_269405